Phosphonate and phosphinate metabolism in Gloeobacter violaceus (strain PCC 7421)
Subsystem of Path2Models BMID000000141633, a genome-scale metabolic model of Gloeobacter violaceus (strain PCC 7421). It holds 1 reaction and 1 gene.
The model assigns no subsystems; reactions are grouped by the KEGG pathway of their KEGG reaction, so a group may be only a fragment of its pathway. Arrows are two-way because the pipeline did not curate directions.

reaction | equation | compartment | EC | gene rule | PMID
acetyl-CoA:demethylphosphinothricin N-acetyltransferase | H(+) + CoA + N-acetyl demethylphosphinothricin ⇌ acetyl-CoA(4-) + demethyl-phosphinothricin | intracellular | 2.3.1.- | glr2526 | -